blankName (saracardoso/Metabolic_Models): Oxidative phosphorylation
Organism: Homo sapiens
10 reactions and 100 genes.

- H2O + PPi -> H+ + 2 Pi in the endoplasmic reticulum. MAR03975 (EC 3.6.1.1), encoded by LHPP or PPA2 or PRUNE1 or PPA1. PMID 10542310, 16300924.
- H2O + PPi -> H+ + 2 Pi in the cytosol. MAR03977 (EC 3.6.1.1), encoded by LHPP or PPA2 or PRUNE1 or PPA1. PMID 10542310, 16300924. Closed in the default model.
- H2O + PPi -> H+ + 2 Pi in the peroxisome. MAR03979 (EC 3.6.1.1), encoded by LHPP or PPA2 or PRUNE1 or PPA1. PMID 10542310, 16300924. Closed in the default model.
- FADH2 + ubiquinone <-> FAD + ubiquinol in the mitochondria. MAR06911 (EC 1.5.5.1), encoded by ETFB or ETFA or SDHC or ETFDH.
- H2O + PPi -> H+ + 2 Pi in the mitochondria. MAR06912 (EC 3.6.1.1), encoded by LHPP or PPA2 or PRUNE1 or PPA1. PMID 10542310, 16300924.
- ADP [mitochondria] + Pi [mitochondria] + 3 H+ [inner mitochondria] -> ATP [mitochondria] + 2 H+ [mitochondria] + H2O [mitochondria]. MAR06916 (EC 3.6.1.3, 3.6.1.5, 3.6.3.1, 3.6.3.10, 3.6.3.14, 3.6.3.8, 3.6.3.9, 3.6.4.3, 3.6.4.4, 3.6.4.6, 3.6.4.12, 3.6.4.13), encoded by ATP5F1D and ATP5F1B and ATP5PB and ATP5F1E and ATP5MC2 and ATP5F1A and ATP5MC3 and ATP5PF and ATP5MJ and ATP5MC1 and ATP5F1C and ATP5MG and ATP5PD and ATP5ME and ATP5MK and MT-ATP6 and MT-ATP8 and ATP5MF and ATP5PO. PMID 2687158.
- 5 H+ [mitochondria] + NADH [mitochondria] + ubiquinone [mitochondria] -> NAD+ [mitochondria] + ubiquinol [mitochondria] + 4 H+ [inner mitochondria]. MAR06921 (EC 1.6.5.3), encoded by NDUFAB1 and NDUFS1 and NDUFB4 and NDUFB2 and NDUFB7 and NDUFC1 and NDUFS8 and NDUFS7 and NDUFB3 and NDUFA8 and NDUFA1 and NDUFA5 and NDUFA10 and NDUFA2 and NDUFB5 and NDUFA9 and NDUFB10 and NDUFS6 and NDUFB11 and NDUFB9 and NDUFC2 and NDUFS2 and NDUFV3 and NDUFS4 and NDUFB6 and NDUFB8 and NDUFV1 and NDUFS5 and NDUFA3 and NDUFA11 and NDUFV2 and NDUFB1 and NDUFA12 and NDUFA6 and NDUFA13 and COXFA4 and MT-ND6 and MT-ND2 and MT-ND5 and MT-ND3 and MT-ND4 and MT-ND1 and MT-ND4L and NDUFS3. PMID 8443209.
- 4 ferrocytochrome C [mitochondria] + 8 H+ [mitochondria] + O2 [mitochondria] -> 4 ferricytochrome C [mitochondria] + 2 H2O [mitochondria] + 4 H+ [inner mitochondria]. MAR06914 (EC 1.9.3.1), encoded by COX6A1 and COX7A2 and COX6B1 and COX7C and COX4I2 and COX4I1 and COX7B and COX5B and COX6A2 and COX6B2 and COX7A1 and COX6C and COX7B2 and COX8A and COX5A and COX8C and MT-CO2 and MT-CO1 and MT-CO3. PMID 3030416.
- 2 ferricytochrome C [mitochondria] + 2 H+ [mitochondria] + ubiquinol [mitochondria] -> 2 ferrocytochrome C [mitochondria] + ubiquinone [mitochondria] + 4 H+ [inner mitochondria]. MAR06918 (EC 1.10.2.2), encoded by UQCRC1 and UQCR11 and UQCRC2 and UQCRB and UQCRQ and UQCRFS1 and UQCRH and CYC1 and UQCR10 and MT-CYB. PMID 459885.
- 4 ferrocytochrome C [mitochondria] + 7.92 H+ [mitochondria] + O2 [mitochondria] -> 4 ferricytochrome C [mitochondria] + 1.96 H2O [mitochondria] + 0.02 O2- [mitochondria] + 4 H+ [inner mitochondria]. CYOOm3i, encoded by COX6A1 and COX7A2 and COX6B1 and COX7C and COX4I2 and COX4I1 and COX7B and COX5B and COX6A2 and COX6B2 and COX7A1 and COX6C and COX7B2 and COX8A and COX5A and COX8C and MT-CO2 and MT-CO1 and MT-CO3. Closed in the default model.

Genes: LHPP, PPA2, PRUNE1, PPA1, ETFB, ETFA, SDHC, ETFDH, COX6A1, COX7A2, COX6B1, COX7C, COX4I2, COX4I1, COX7B, COX5B, COX6A2, COX6B2, COX7A1, COX6C, COX7B2, COX8A, COX5A, COX8C, MT-CO2, MT-CO1, MT-CO3, ATP5F1D, ATP5F1B, ATP5PB, ATP5F1E, ATP5MC2, ATP5F1A, ATP5MC3, ATP5PF, ATP5MJ, ATP5MC1, ATP5F1C, ATP5MG, ATP5PD, ATP5ME, ATP5MK, MT-ATP6, MT-ATP8, ATP5MF, ATP5PO, UQCRC1, UQCR11, UQCRC2, UQCRB, UQCRQ, UQCRFS1, UQCRH, CYC1, UQCR10, MT-CYB, NDUFAB1, NDUFS1, NDUFB4, NDUFB2, NDUFB7, NDUFC1, NDUFS8, NDUFS7, NDUFB3, NDUFA8, NDUFA1, NDUFA5, NDUFA10, NDUFA2, NDUFB5, NDUFA9, NDUFB10, NDUFS6, NDUFB11, NDUFB9, NDUFC2, NDUFS2, NDUFV3, NDUFS4, NDUFB6, NDUFB8, NDUFV1, NDUFS5, NDUFA3, NDUFA11, NDUFV2, NDUFB1, NDUFA12, NDUFA6, NDUFA13, COXFA4, MT-ND6, MT-ND2, MT-ND5, MT-ND3, MT-ND4, MT-ND1, MT-ND4L, NDUFS3